# Tryptophan metabolism - Methanosphaera sp. BMS
KEGG pathway metb00380
Organism: Methanosphaera sp. BMS (Prokaryotes > Archaea > Methanobacteriota > Methanosphaera)
Derived from the reference map by orthology, which does not show that the pathway is active here.
Only part of this genome's gene assignments is listed here.
Class: Metabolism > Amino acid metabolism

Reactions
2-Oxoadipate => Glutaryl-CoA. 2-Oxoadipate + CoA + NAD+ <=> Glutaryl-CoA + CO2 + NADH + H+ (R01933, EC 1.2.1.-). Catalysed by dihydrolipoyl dehydrogenase: AW729_10505.
Acetoacetyl-CoA => Acetyl-CoA. 2 Acetyl-CoA <=> CoA + Acetoacetyl-CoA (R00238, EC 2.3.1.9). Catalysed by acetyl-CoA C-acetyltransferase: AW729_06550.
